One subsystem of Lactobacillus plantarum strain CNW10 (Tjmoutinho/Lactobacillus), a genome-scale metabolic model of Lactiplantibacillus plantarum: 13 reactions and 18 genes.
The model file names no subsystems; reactions are grouped by the subsystem or pathway that their identifiers have in BiGG, VMH, KEGG or MetaCyc, so a group may be only a fragment of its pathway.

- NAD + Xylitol <-> NADH + H+ + D-Lyxulose in the cytosol. Xylitol:NAD+ 2-oxidoreductase (D-xylulose-forming) (EC 1.1.1.9), encoded by 1590_._202_._peg_._2723.
- Xylose <-> D-Lyxulose in the cytosol. D-xylose aldose-ketose-isomerase (EC 5.3.1.5), encoded by 1590_._202_._peg_._2383.
- ATP + D-Ribulose <-> ADP + H+ + D-Ribulose5-phosphate in the cytosol. ATP:D-ribulose 5-phosphotransferase (EC 2.7.1.16, 2.7.1.47), encoded by 1590_._202_._peg_._666 or 1590_._202_._peg_._1104.
- UTP + Glucose-1-phosphate <-> PPi + UDP-glucose in the cytosol. UTP:alpha-D-glucose-1-phosphate uridylyltransferase (EC 2.7.7.9), encoded by 1590_._202_._peg_._924.
- H2O + Digalacturonate <-> 2 D-Galacturonate in the cytosol. rxn05122 (EC 3.2.1.67), encoded by 1590_._202_._peg_._2973.
- NAD + 2-keto-3-deoxygluconate <-> NADH + H+ + 2,5-Diketo-3-deoxy-D-gluconate in the cytosol. 2-Dehydro-3-deoxy-D-gluconate:NAD+ 5-oxidoreductase (EC 1.1.1.125, 1.1.1.127), encoded by 1590_._202_._peg_._718 or 1590_._202_._peg_._718.
- ATP + L-Lyxulose <-> ADP + H+ + L-Xylulose 1-phosphate in the cytosol. ATP:L-xylulose 1-phosphotransferase (EC 2.7.1.5), encoded by 1590_._202_._peg_._641.
- L-Xylulose 1-phosphate <-> Glycerone-phosphate + Glycolaldehyde in the cytosol. L-xylulose 1-phosphate glycolaldehyde-lyase (glycerone-phosphate-forming) (EC 4.1.2.19), encoded by 1590_._202_._peg_._242 or 1590_._202_._peg_._671.
- NADP + L-Lyxitol <-> NADPH + H+ + L-Arabinose in the cytosol. L-Arabitol:NADP+ 1-oxidoreductase (EC 1.1.1.21), encoded by 1590_._202_._peg_._1220 or 1590_._202_._peg_._1811 or 1590_._202_._peg_._2018.
- L-Arabinose <-> L-Ribulose in the cytosol. L-Arabinose aldose-ketose-isomerase (EC 5.3.1.4), encoded by 1590_._202_._peg_._668 or 1590_._202_._peg_._1003.
- ATP + L-Ribulose <-> ADP + H+ + L-ribulose-5-phosphate in the cytosol. ATP:L-ribulose 5-phosphotransferase (EC 2.7.1.16), encoded by 1590_._202_._peg_._666.
- L-ribulose-5-phosphate <-> D-Xylulose5-phosphate in the cytosol. L-ribulose-5-phosphate 4-epimerase (EC 5.1.3.4), encoded by 1590_._202_._peg_._667.
- L-ribulose-5-phosphate <-> L-Xylulose 5-phosphate in the cytosol. L-ribulose-5-phosphate 3-epimerase (EC 5.-.-.-, 5.1.3.1, 5.1.3.22), encoded by 1590_._202_._peg_._453 or 1590_._202_._peg_._730.

Genes: 1590_._202_._peg_._2723, 1590_._202_._peg_._667, 1590_._202_._peg_._666, 1590_._202_._peg_._1104, 1590_._202_._peg_._668, 1590_._202_._peg_._1003, 1590_._202_._peg_._2383, 1590_._202_._peg_._924, 1590_._202_._peg_._2973, 1590_._202_._peg_._718, 1590_._202_._peg_._641, 1590_._202_._peg_._453, 1590_._202_._peg_._730, 1590_._202_._peg_._1220, 1590_._202_._peg_._1811, 1590_._202_._peg_._2018, 1590_._202_._peg_._242, 1590_._202_._peg_._671

Subsystem: Pentose and glucuronate interconversions